One subsystem of sboModelWorkspacePreProteins (franciscozorrilla/Chalmers-iGEM2018), a genome-scale metabolic model of an organism or community that the file does not name: 16 reactions and 1 gene.

1. PI 4,5-P2 phospholipase C (1-16:0, 2-16:1), cytoplasm, EC 3.1.4.11
   H2O + 1-phosphatidyl-1D-myo-inositol 4,5-bisphosphate (1-16:0, 2-16:1) => H+ + diglyceride (1-16:0, 2-16:1) + 1D-myo-inositol 1,4,5-trisphosphate  (cytoplasm)
   Genes: KQC40376.1
   Note: Reaction included by getModelFromHomology

2. PI 4,5-P2 phospholipase C (1-16:1, 2-16:1), cytoplasm, EC 3.1.4.11
   H2O + 1-phosphatidyl-1D-myo-inositol 4,5-bisphosphate (1-16:1, 2-16:1) => H+ + 1D-myo-inositol 1,4,5-trisphosphate + diglyceride (1-16:1, 2-16:1)  (cytoplasm)
   Genes: KQC40376.1
   Note: Reaction included by getModelFromHomology

3. PI 4,5-P2 phospholipase C (1-18:0, 2-16:1), cytoplasm, EC 3.1.4.11
   H2O + 1-phosphatidyl-1D-myo-inositol 4,5-bisphosphate (1-18:0, 2-16:1) => H+ + 1D-myo-inositol 1,4,5-trisphosphate + diglyceride (1-18:0, 2-16:1)  (cytoplasm)
   Genes: KQC40376.1
   Note: Reaction included by getModelFromHomology

4. PI 4,5-P2 phospholipase C (1-18:1, 2-16:1), cytoplasm, EC 3.1.4.11
   H2O + 1-phosphatidyl-1D-myo-inositol 4,5-bisphosphate (1-18:1, 2-16:1) => H+ + 1D-myo-inositol 1,4,5-trisphosphate + diglyceride (1-18:1, 2-16:1)  (cytoplasm)
   Genes: KQC40376.1
   Note: Reaction included by getModelFromHomology

5. PI 4,5-P2 phospholipase C (1-16:0, 2-18:1), cytoplasm, EC 3.1.4.11
   H2O + 1-phosphatidyl-1D-myo-inositol 4,5-bisphosphate (1-16:0, 2-18:1) => H+ + 1D-myo-inositol 1,4,5-trisphosphate + diglyceride (1-16:0, 2-18:1)  (cytoplasm)
   Genes: KQC40376.1
   Note: Reaction included by getModelFromHomology

6. PI 4,5-P2 phospholipase C (1-16:1, 2-18:1), cytoplasm, EC 3.1.4.11
   H2O + 1-phosphatidyl-1D-myo-inositol 4,5-bisphosphate (1-16:1, 2-18:1) => H+ + 1D-myo-inositol 1,4,5-trisphosphate + diglyceride (1-16:1, 2-18:1)  (cytoplasm)
   Genes: KQC40376.1
   Note: Reaction included by getModelFromHomology

7. PI 4,5-P2 phospholipase C (1-18:0, 2-18:1), cytoplasm, EC 3.1.4.11
   H2O + 1-phosphatidyl-1D-myo-inositol 4,5-bisphosphate (1-18:0, 2-18:1) => H+ + 1D-myo-inositol 1,4,5-trisphosphate + diglyceride (1-18:0, 2-18:1)  (cytoplasm)
   Genes: KQC40376.1
   Note: Reaction included by getModelFromHomology

8. PI 4,5-P2 phospholipase C (1-18:1, 2-18:1), cytoplasm, EC 3.1.4.11
   H2O + 1-phosphatidyl-1D-myo-inositol 4,5-bisphosphate (1-18:1, 2-18:1) => H+ + 1D-myo-inositol 1,4,5-trisphosphate + diglyceride (1-18:1, 2-18:1)  (cytoplasm)
   Genes: KQC40376.1
   Note: Reaction included by getModelFromHomology

9. PI 4,5-P2 phospholipase C (1-16:0, 2-16:1), nucleus, EC 3.1.4.11
   H2O + 1-phosphatidyl-1D-myo-inositol 4,5-bisphosphate (1-16:0, 2-16:1) => 1D-myo-inositol 1,4,5-trisphosphate + H+ + diglyceride (1-16:0, 2-16:1)  (nucleus)
   Genes: KQC40376.1
   Note: Reaction included by getModelFromHomology

10. PI 4,5-P2 phospholipase C (1-16:1, 2-16:1), nucleus, EC 3.1.4.11
   H2O + 1-phosphatidyl-1D-myo-inositol 4,5-bisphosphate (1-16:1, 2-16:1) => 1D-myo-inositol 1,4,5-trisphosphate + H+ + diglyceride (1-16:1, 2-16:1)  (nucleus)
   Genes: KQC40376.1
   Note: Reaction included by getModelFromHomology

11. PI 4,5-P2 phospholipase C (1-18:0, 2-16:1), nucleus, EC 3.1.4.11
   H2O + 1-phosphatidyl-1D-myo-inositol 4,5-bisphosphate (1-18:0, 2-16:1) => 1D-myo-inositol 1,4,5-trisphosphate + H+ + diglyceride (1-18:0, 2-16:1)  (nucleus)
   Genes: KQC40376.1
   Note: Reaction included by getModelFromHomology

12. PI 4,5-P2 phospholipase C (1-18:1, 2-16:1), nucleus, EC 3.1.4.11
   H2O + 1-phosphatidyl-1D-myo-inositol 4,5-bisphosphate (1-18:1, 2-16:1) => 1D-myo-inositol 1,4,5-trisphosphate + H+ + diglyceride (1-18:1, 2-16:1)  (nucleus)
   Genes: KQC40376.1
   Note: Reaction included by getModelFromHomology

13. PI 4,5-P2 phospholipase C (1-16:0, 2-18:1), nucleus, EC 3.1.4.11
   H2O + 1-phosphatidyl-1D-myo-inositol 4,5-bisphosphate (1-16:0, 2-18:1) => 1D-myo-inositol 1,4,5-trisphosphate + H+ + diglyceride (1-16:0, 2-18:1)  (nucleus)
   Genes: KQC40376.1
   Note: Reaction included by getModelFromHomology

14. PI 4,5-P2 phospholipase C (1-16:1, 2-18:1), nucleus, EC 3.1.4.11
   H2O + 1-phosphatidyl-1D-myo-inositol 4,5-bisphosphate (1-16:1, 2-18:1) => 1D-myo-inositol 1,4,5-trisphosphate + H+ + diglyceride (1-16:1, 2-18:1)  (nucleus)
   Genes: KQC40376.1
   Note: Reaction included by getModelFromHomology

15. PI 4,5-P2 phospholipase C (1-18:0, 2-18:1), nucleus, EC 3.1.4.11
   H2O + 1-phosphatidyl-1D-myo-inositol 4,5-bisphosphate (1-18:0, 2-18:1) => 1D-myo-inositol 1,4,5-trisphosphate + H+ + diglyceride (1-18:0, 2-18:1)  (nucleus)
   Genes: KQC40376.1
   Note: Reaction included by getModelFromHomology

16. PI 4,5-P2 phospholipase C (1-18:1, 2-18:1), nucleus, EC 3.1.4.11
   H2O + 1-phosphatidyl-1D-myo-inositol 4,5-bisphosphate (1-18:1, 2-18:1) => 1D-myo-inositol 1,4,5-trisphosphate + H+ + diglyceride (1-18:1, 2-18:1)  (nucleus)
   Genes: KQC40376.1
   Note: Reaction included by getModelFromHomology

Subsystem: AGE-RAGE signaling pathway in diabetic complications